Cardiolipin Biosynthesis CL(11:0/13:0/22:0/23:0) (SMP0183660)

Organism: Homo sapiens
Category: Metabolite Pathway / Metabolic

Description:
Cardiolipin (CL) is an important component of the inner mitochondrial membrane where it constitutes about 20% of the total lipid composition. It is essential for the optimal function of numerous enzymes that are involved in mitochondrial energy metabolism (Wikipedia). Cardiolipin biosynthesis occurs mainly in the mitochondria, but there also exists an alternative synthesis route for CDP-diacylglycerol that takes place in the endoplasmic reticulum. This second route may supplement this pathway. All membrane-localized enzymes are coloured dark green in the image. First, dihydroxyacetone phosphate (or glycerone phosphate) from glycolysis is used by the cytosolic enzyme glycerol-3-phosphate dehydrogenase [NAD(+)] to synthesize sn-glycerol 3-phosphate. Second, the mitochondrial outer membrane enzyme glycerol-3-phosphate acyltransferase esterifies an acyl-group to the sn-1 position of sn-glycerol 3-phosphate to form 1-acyl-sn-glycerol 3-phosphate (lysophosphatidic acid or LPA). Third, the enzyme 1-acyl-sn-glycerol-3-phosphate acyltransferase converts LPA into phosphatidic acid (PA or 1,2-diacyl-sn-glycerol 3-phosphate) by esterifying an acyl-group to the sn-2 position of the glycerol backbone. PA is then transferred to the inner mitochondrial membrane to continue cardiolipin synthesis. Fourth, magnesium-dependent phosphatidate cytidylyltransferase catalyzes the conversion of PA into CDP-diacylglycerol. Fifth, CDP-diacylglycerol--glycerol-3-phosphate 3-phosphatidyltransferase synthesizes phosphatidylglycerophosphate (PGP). Sixth, phosphatidylglycerophosphatase and protein-tyrosine phosphatase dephosphorylates PGP to form phosphatidylglycerol (PG). Last, cardiolipin synthase catalyzes the synthesis of cardiolipin by transferring a phosphatidyl group from a second CDP-diacylglycerol to PG. It requires a divalent metal cation cofactor.

References:
PMID 16678169, PMID 21173190, PMID 22409430, PMID 18238778, PMID 16460752, PMID 24549054, PMID 7772607, PMID 14702039, PMID 17974005